beta-Alanine metabolism in Clostridioides difficile 630
Subsystem of Clostridium difficile 630 (csbl/Jenior_CdifficileGENRE_2021), a genome-scale metabolic model of Clostridioides difficile 630. It holds 4 reactions and 4 genes.
The model file names no subsystems; reactions are grouped by the subsystem or pathway that their identifiers have in BiGG, VMH, KEGG or MetaCyc, so a group may be only a fragment of its pathway.

1. beta-alanyl-CoA ammonia-lyase (acryloyl-CoA-forming) (rxn02182_c), EC 4.3.1.6
   beta-Alanyl-CoA <=> NH3 + Acrylyl-CoA  (cytosol)
   Genes: 272563_._8_._peg_._2622

2. L-aspartate 1-carboxy-lyase (beta-alanine-forming) (rxn00346_c), EC 4.1.1.11, 4.1.1.15
   L-Aspartate + H+ => CO2 + beta-Alanine  (cytosol)
   Genes: 272563_._8_._peg_._927

3. 3-aminopropanal:NAD+ oxidoreductase (rxn00653_c), EC 1.2.1.-, 1.2.1.19, 1.2.1.3
   NADH + 2 H+ + beta-Alanine <=> H2O + NAD + 3-Aminopropanal  (cytosol)
   Genes: 272563_._8_._peg_._2321

4. (R)-Pantoate:beta-alanine ligase (AMP-forming) (rxn01791_c), EC 6.3.2.1
   ATP + beta-Alanine + Pantoate => PPi + AMP + 2 H+ + PAN  (cytosol)
   Genes: 272563_._8_._peg_._1586

Genes: 272563_._8_._peg_._2622, 272563_._8_._peg_._927, 272563_._8_._peg_._2321, 272563_._8_._peg_._1586